Pathway: Phenylalanine, tyrosine and tryptophan biosynthesis - Bacillus thuringiensis BMB171
KEGG pathway btb00400
Organism: Bacillus thuringiensis BMB171 (Prokaryotes > Bacteria > Bacilli > Bacillus)
Genes are placed on KEGG's reference pathway by orthology. The organism may not use every step.
Class: Metabolism > Amino acid metabolism

## Shikimate pathway, phosphoenolpyruvate + erythrose-4P => chorismate (module M00022, complete in this genome)
Step 1: Phosphoenolpyruvate + D-Erythrose 4-phosphate => 2-Dehydro-3-deoxy-D-arabino-heptonate 7-phosphate. Phosphoenolpyruvate + D-Erythrose 4-phosphate + H2O <=> 2-Dehydro-3-deoxy-D-arabino-heptonate 7-phosphate + Orthophosphate (R01826, EC 2.5.1.54). Catalysed by 3-deoxy-7-phosphoheptulonate synthase / chorismate mutase: BMB171_C2649, BMB171_C4315.
Step 2: 2-Dehydro-3-deoxy-D-arabino-heptonate 7-phosphate => 3-Dehydroquinate. 2-Dehydro-3-deoxy-D-arabino-heptonate 7-phosphate <=> 3-Dehydroquinate + Orthophosphate (R03083, EC 4.2.3.4). Catalysed by 3-dehydroquinate synthase: aroB (BMB171_C1350).
Step 3: 3-Dehydroquinate <=> 3-Dehydroshikimate. 3-Dehydroquinate <=> 3-Dehydroshikimate + H2O (R03084, EC 4.2.1.10). Catalysed by 3-dehydroquinate dehydratase II: aroQ (BMB171_C3857).
Step 4: 3-Dehydroshikimate <=> Shikimate. Shikimate + NADP+ <=> 3-Dehydroshikimate + NADPH + H+ (R02413, EC 1.1.1.25). Catalysed by shikimate dehydrogenase: aroE (BMB171_C3998).
Step 5: Shikimate => Shikimate 3-phosphate. ATP + Shikimate <=> ADP + Shikimate 3-phosphate (R02412, EC 2.7.1.71). Catalysed by shikimate kinase: aroK (BMB171_C3902).
Step 6: Shikimate 3-phosphate <=> 5-O-(1-Carboxyvinyl)-3-phosphoshikimate. Phosphoenolpyruvate + Shikimate 3-phosphate <=> Orthophosphate + 5-O-(1-Carboxyvinyl)-3-phosphoshikimate (R03460, EC 2.5.1.19). Catalysed by 3-phosphoshikimate 1-carboxyvinyltransferase: aroA (BMB171_C2645).
Step 7: 5-O-(1-Carboxyvinyl)-3-phosphoshikimate => Chorismate. 5-O-(1-Carboxyvinyl)-3-phosphoshikimate <=> Chorismate + Orthophosphate (R01714, EC 4.2.3.5). Catalysed by chorismate synthase: aroC1 (BMB171_C1349), aroC2 (BMB171_C2648).

## Tryptophan biosynthesis, chorismate => tryptophan (module M00023, complete in this genome)
Step 1: Chorismate => Anthranilate. Chorismate + Ammonia <=> Anthranilate + Pyruvate + H2O (R00985, EC 4.1.3.27). Catalysed by anthranilate synthase component I: trpE (BMB171_C1092); anthranilate synthase component II: BMB171_C1093. Alternatively: Chorismate + L-Glutamine <=> Anthranilate + Pyruvate + L-Glutamate (R00986, EC 4.1.3.27). Catalysed by anthranilate synthase component I: trpE; anthranilate synthase component II: BMB171_C1093.
Step 2: Anthranilate <=> N-(5-Phospho-D-ribosyl)anthranilate. N-(5-Phospho-D-ribosyl)anthranilate + Diphosphate <=> Anthranilate + 5-Phospho-alpha-D-ribose 1-diphosphate (R01073, EC 2.4.2.18). Catalysed by anthranilate phosphoribosyltransferase: trpD (BMB171_C1094).
Step 3: N-(5-Phospho-D-ribosyl)anthranilate <=> 1-(2-Carboxyphenylamino)-1-deoxy-D-ribulose 5-phosphate (R03509, EC 5.3.1.24). Catalysed by phosphoribosylanthranilate isomerase: trpF (BMB171_C1096).
Step 4: 1-(2-Carboxyphenylamino)-1-deoxy-D-ribulose 5-phosphate <=> Indoleglycerol phosphate. 1-(2-Carboxyphenylamino)-1-deoxy-D-ribulose 5-phosphate <=> Indoleglycerol phosphate + CO2 + H2O (R03508, EC 4.1.1.48). Catalysed by indole-3-glycerol phosphate synthase: trpC (BMB171_C1095).
Step 5: Indoleglycerol phosphate <=> L-Tryptophan. L-Serine + Indoleglycerol phosphate <=> L-Tryptophan + D-Glyceraldehyde 3-phosphate + H2O (R02722, EC 4.2.1.20). Catalysed by tryptophan synthase alpha chain: trpA (BMB171_C1098); tryptophan synthase beta chain: trpB (BMB171_C1097).

## Further reactions
- Chorismate <=> Prephenate (R01715, EC 5.4.99.5). Catalysed by 3-deoxy-7-phosphoheptulonate synthase / chorismate mutase: BMB171_C2649, BMB171_C4315.
- Prephenate => Phenylpyruvate. Prephenate <=> Phenylpyruvate + H2O + CO2 (R01373, EC 4.2.1.51). Catalysed by prephenate dehydratase: pheA (BMB171_C4096).
- Phenylpyruvate <=> L-Phenylalanine. L-Phenylalanine + 2-Oxoglutarate <=> Phenylpyruvate + L-Glutamate (R00694, EC 2.6.1.1, 2.6.1.9). Catalysed by aspartate aminotransferase: aspB (BMB171_C1377); histidinol-phosphate aminotransferase: hisC1 (BMB171_C1351), hisC2 (BMB171_C2647).
- Prephenate <=> 3-(4-Hydroxyphenyl)pyruvate. Prephenate + NAD+ <=> 3-(4-Hydroxyphenyl)pyruvate + CO2 + NADH + H+ (R01728, EC 1.3.1.12). Catalysed by prephenate dehydrogenase: tyrA (BMB171_C2646).
- 3-(4-Hydroxyphenyl)pyruvate <=> L-Tyrosine. L-Tyrosine + 2-Oxoglutarate <=> 3-(4-Hydroxyphenyl)pyruvate + L-Glutamate (R00734, EC 2.6.1.1, 2.6.1.9). Catalysed by aspartate aminotransferase: aspB; histidinol-phosphate aminotransferase: hisC1, hisC2.
- L-Arogenate => L-Phenylalanine. L-Arogenate <=> L-Phenylalanine + H2O + CO2 (R00691, EC 4.2.1.51). Catalysed by prephenate dehydratase: pheA.
- Indoleglycerol phosphate <=> Indole. Indoleglycerol phosphate <=> Indole + D-Glyceraldehyde 3-phosphate (R02340, EC 4.2.1.20). Catalysed by tryptophan synthase alpha chain: trpA; tryptophan synthase beta chain: trpB.
- Indole => L-Tryptophan. L-Serine + Indole <=> L-Tryptophan + H2O (R00674, EC 4.2.1.20). Catalysed by tryptophan synthase alpha chain: trpA; tryptophan synthase beta chain: trpB.
- L-Phenylalanine => Phenylpyruvate. L-Phenylalanine + H2O + Oxygen <=> Phenylpyruvate + Ammonia + Hydrogen peroxide (R00689, EC 1.4.3.2). Catalysed by L-amino-acid oxidase: BMB171_C1713, BMB171_C1799.
- L-Phenylalanine => L-Tyrosine. Tetrahydrobiopterin + L-Phenylalanine + Oxygen <=> Dihydrobiopterin + L-Tyrosine + H2O (R01795, EC 1.14.16.1). Catalysed by phenylalanine-4-hydroxylase: BMB171_C4020.
- L-Tyrosine => 3-(4-Hydroxyphenyl)pyruvate. L-Tyrosine + H2O + Oxygen <=> 3-(4-Hydroxyphenyl)pyruvate + Ammonia + Hydrogen peroxide (R00729, EC 1.4.3.2). Catalysed by L-amino-acid oxidase: BMB171_C1713, BMB171_C1799.

## Modules complete in this genome
- Shikimate pathway, phosphoenolpyruvate + erythrose-4P => chorismate (M00022)
- Tryptophan biosynthesis, chorismate => tryptophan (M00023)
